# Biosynthesis of secondary metabolites - Rhizobium etli CIAT 652 (part 1 of 3)
KEGG pathway rec01110
Organism: Rhizobium etli CIAT 652 (Prokaryotes > Bacteria > Alphaproteobacteria > Rhizobium)
Genes are placed on KEGG's reference pathway by orthology. The organism may not use every step.
Class: Pathway map

[Valine/isoleucine biosynthesis, pyruvate => valine / 2-oxobutanoate => isoleucine (module M00019, complete in this genome)]
1. Pyruvate <=> (S)-2-Acetolactate. (S)-2-Acetolactate + CO2 <=> 2 Pyruvate (R00226, EC 2.2.1.6). Catalysed by acetolactate synthase I/II/III large subunit: ilvI (RHECIAT_CH0002930), ilvG (RHECIAT_CH0003030), ilvB (RHECIAT_PC0000467), RHECIAT_PC0000803; acetolactate synthase I/III small subunit: ilvH (RHECIAT_CH0002929).
2. (S)-2-Acetolactate <=> 3-Hydroxy-3-methyl-2-oxobutanoic acid (R05071, EC 1.1.1.86). Catalysed by ketol-acid reductoisomerase: ilvC (RHECIAT_CH0002884).
3. 3-Hydroxy-3-methyl-2-oxobutanoic acid <=> (R)-2,3-Dihydroxy-3-methylbutanoate. (R)-2,3-Dihydroxy-3-methylbutanoate + NADP+ <=> 3-Hydroxy-3-methyl-2-oxobutanoic acid + NADPH + H+ (R04440, EC 1.1.1.86). Catalysed by ketol-acid reductoisomerase: ilvC.
  Alternative to steps 2-3: (S)-2-Acetolactate => (R)-2,3-Dihydroxy-3-methylbutanoate. (R)-2,3-Dihydroxy-3-methylbutanoate + NADP+ <=> (S)-2-Acetolactate + NADPH + H+ (R04439, EC 1.1.1.86). Catalysed by ketol-acid reductoisomerase: ilvC.
4. (R)-2,3-Dihydroxy-3-methylbutanoate <=> 3-Methyl-2-oxobutanoic acid. (R)-2,3-Dihydroxy-3-methylbutanoate <=> 3-Methyl-2-oxobutanoic acid + H2O (R04441, EC 4.2.1.9). Catalysed by dihydroxy-acid dehydratase: ilvD1 (RHECIAT_CH0001779).
5. 3-Methyl-2-oxobutanoic acid <=> L-Valine. L-Valine + 2-Oxoglutarate <=> 3-Methyl-2-oxobutanoic acid + L-Glutamate (R01214, EC 2.6.1.42). Catalysed by branched-chain amino acid aminotransferase: ilvE1 (RHECIAT_CH0001281), ilvE2 (RHECIAT_CH0002874).
6. New starting compound: 2-Oxobutanoate <=> (S)-2-Aceto-2-hydroxybutanoate. Pyruvate + 2-Oxobutanoate <=> (S)-2-Aceto-2-hydroxybutanoate + CO2 (R08648, EC 2.2.1.6). Catalysed by acetolactate synthase I/II/III large subunit: ilvI, ilvG, ilvB, RHECIAT_PC0000803; acetolactate synthase I/III small subunit: ilvH.
7. (S)-2-Aceto-2-hydroxybutanoate <=> (R)-3-Hydroxy-3-methyl-2-oxopentanoate (R05069, EC 1.1.1.86). Catalysed by ketol-acid reductoisomerase: ilvC.
8. (R)-3-Hydroxy-3-methyl-2-oxopentanoate <=> (R)-2,3-Dihydroxy-3-methylpentanoate. (R)-2,3-Dihydroxy-3-methylpentanoate + NADP+ <=> (R)-3-Hydroxy-3-methyl-2-oxopentanoate + NADPH + H+ (R05068, EC 1.1.1.86). Catalysed by ketol-acid reductoisomerase: ilvC.
9. (R)-2,3-Dihydroxy-3-methylpentanoate <=> (S)-3-Methyl-2-oxopentanoic acid. (R)-2,3-Dihydroxy-3-methylpentanoate <=> (S)-3-Methyl-2-oxopentanoic acid + H2O (R05070, EC 4.2.1.9). Catalysed by dihydroxy-acid dehydratase: ilvD1.
10. (S)-3-Methyl-2-oxopentanoic acid <=> L-Isoleucine. L-Isoleucine + 2-Oxoglutarate <=> (S)-3-Methyl-2-oxopentanoic acid + L-Glutamate (R02199, EC 2.6.1.42). Catalysed by branched-chain amino acid aminotransferase: ilvE1, ilvE2.

[Histidine biosynthesis, PRPP => histidine (module M00026, complete in this genome)]
1. 5-Phospho-alpha-D-ribose 1-diphosphate <=> 1-(5-Phospho-D-ribosyl)-ATP. 1-(5-Phospho-D-ribosyl)-ATP + Diphosphate <=> ATP + 5-Phospho-alpha-D-ribose 1-diphosphate (R01071, EC 2.4.2.17). Catalysed by ATP phosphoribosyltransferase: hisG (RHECIAT_CH0000909); ATP phosphoribosyltransferase regulatory subunit: hisZ (RHECIAT_CH0000908).
2. 1-(5-Phospho-D-ribosyl)-ATP <=> Phosphoribosyl-AMP. 1-(5-Phospho-D-ribosyl)-ATP + H2O <=> Phosphoribosyl-AMP + Diphosphate (R04035, EC 3.6.1.31). Catalysed by phosphoribosyl-ATP pyrophosphohydrolase: hisE (RHECIAT_CH0000043).
3. Phosphoribosyl-AMP <=> 5-(5-Phospho-D-ribosylaminoformimino)-1-(5-phosphoribosyl)-imidazole-4-carboxamide. Phosphoribosyl-AMP + H2O <=> 5-(5-Phospho-D-ribosylaminoformimino)-1-(5-phosphoribosyl)-imidazole-4-carboxamide (R04037, EC 3.5.4.19). Catalysed by phosphoribosyl-AMP cyclohydrolase: hisI (RHECIAT_CH0002290).
4. 5-(5-Phospho-D-ribosylaminoformimino)-1-(5-phosphoribosyl)-imidazole-4-carboxamide <=> N-(5'-Phospho-D-1'-ribulosylformimino)-5-amino-1-(5''-phospho-D-ribosyl)-4-imidazolecarboxamide (R04640, EC 5.3.1.16). Catalysed by phosphoribosylformimino-5-aminoimidazole carboxamide ribotide isomerase: hisA (RHECIAT_CH0000045).
5. N-(5'-Phospho-D-1'-ribulosylformimino)-5-amino-1-(5''-phospho-D-ribosyl)-4-imidazolecarboxamide <=> D-erythro-1-(Imidazol-4-yl)glycerol 3-phosphate. N-(5'-Phospho-D-1'-ribulosylformimino)-5-amino-1-(5''-phospho-D-ribosyl)-4-imidazolecarboxamide + L-Glutamine <=> D-erythro-1-(Imidazol-4-yl)glycerol 3-phosphate + 1-(5'-Phosphoribosyl)-5-amino-4-imidazolecarboxamide + L-Glutamate (R04558, EC 4.3.2.10). Catalysed by imidazole glycerol-phosphate synthase subunit HisF: hisF (RHECIAT_CH0000044); imidazole glycerol-phosphate synthase subunit HisH: hisH (RHECIAT_CH0000048).
6. D-erythro-1-(Imidazol-4-yl)glycerol 3-phosphate <=> 3-(Imidazol-4-yl)-2-oxopropyl phosphate. D-erythro-1-(Imidazol-4-yl)glycerol 3-phosphate <=> 3-(Imidazol-4-yl)-2-oxopropyl phosphate + H2O (R03457, EC 4.2.1.19). Catalysed by imidazoleglycerol-phosphate dehydratase: hisB (RHECIAT_CH0000050).
7. 3-(Imidazol-4-yl)-2-oxopropyl phosphate <=> L-Histidinol phosphate. L-Histidinol phosphate + 2-Oxoglutarate <=> 3-(Imidazol-4-yl)-2-oxopropyl phosphate + L-Glutamate (R03243, EC 2.6.1.9). Catalysed by histidinol-phosphate aminotransferase: hisCch1 (RHECIAT_CH0001429), hisCch2 (RHECIAT_CH0004081), hisCch3 (RHECIAT_CH0004298), hisCb (RHECIAT_PB0000278).
8. L-Histidinol phosphate <=> L-Histidinol. L-Histidinol phosphate + H2O <=> L-Histidinol + Orthophosphate (R03013, EC 3.1.3.15). Catalysed by histidinol-phosphatase: RHECIAT_CH0003827, RHECIAT_PC0000804.
9. L-Histidinol <=> L-Histidinal. L-Histidinol + NAD+ <=> L-Histidinal + NADH + H+ (R03012, EC 1.1.1.23). Catalysed by histidinol dehydrogenase: hisD (RHECIAT_CH0000656).
10. L-Histidinal <=> L-Histidine. L-Histidinal + H2O + NAD+ <=> L-Histidine + NADH + H+ (R01163, EC 1.1.1.23). Catalysed by histidinol dehydrogenase: hisD.

[C5 isoprenoid biosynthesis, non-mevalonate pathway (module M00096, complete in this genome)]
1. D-Glyceraldehyde 3-phosphate + Pyruvate <=> 1-Deoxy-D-xylulose 5-phosphate. Pyruvate + D-Glyceraldehyde 3-phosphate <=> 1-Deoxy-D-xylulose 5-phosphate + CO2 (R05636, EC 2.2.1.7). Catalysed by 1-deoxy-D-xylulose-5-phosphate synthase: dxs (RHECIAT_CH0001005).
2. 1-Deoxy-D-xylulose 5-phosphate <=> 2-C-Methyl-D-erythritol 4-phosphate. 2-C-Methyl-D-erythritol 4-phosphate + NADP+ <=> 1-Deoxy-D-xylulose 5-phosphate + NADPH + H+ (R05688, EC 1.1.1.267). Catalysed by 1-deoxy-D-xylulose-5-phosphate reductoisomerase: dxr (RHECIAT_CH0004120).
3. 2-C-Methyl-D-erythritol 4-phosphate <=> 4-(Cytidine 5'-diphospho)-2-C-methyl-D-erythritol. 2-C-Methyl-D-erythritol 4-phosphate + CTP <=> 4-(Cytidine 5'-diphospho)-2-C-methyl-D-erythritol + Diphosphate (R05633, EC 2.7.7.60). Catalysed by 2-C-methyl-D-erythritol 4-phosphate cytidylyltransferase / 2-C-methyl-D-erythritol 2,4-cyclodiphosphate synthase: ispDF (RHECIAT_CH0002043).
4. 4-(Cytidine 5'-diphospho)-2-C-methyl-D-erythritol <=> 2-Phospho-4-(cytidine 5'-diphospho)-2-C-methyl-D-erythritol. 4-(Cytidine 5'-diphospho)-2-C-methyl-D-erythritol + ATP <=> 2-Phospho-4-(cytidine 5'-diphospho)-2-C-methyl-D-erythritol + ADP (R05634, EC 2.7.1.148). Catalysed by 4-diphosphocytidyl-2-C-methyl-D-erythritol kinase: ispE (RHECIAT_CH0000963).
5. 2-Phospho-4-(cytidine 5'-diphospho)-2-C-methyl-D-erythritol <=> 2-C-Methyl-D-erythritol 2,4-cyclodiphosphate. 2-Phospho-4-(cytidine 5'-diphospho)-2-C-methyl-D-erythritol <=> 2-C-Methyl-D-erythritol 2,4-cyclodiphosphate + CMP (R05637, EC 4.6.1.12). Catalysed by 2-C-methyl-D-erythritol 4-phosphate cytidylyltransferase / 2-C-methyl-D-erythritol 2,4-cyclodiphosphate synthase: ispDF.
6. 2-C-Methyl-D-erythritol 2,4-cyclodiphosphate <=> 1-Hydroxy-2-methyl-2-butenyl 4-diphosphate. 2-C-Methyl-D-erythritol 2,4-cyclodiphosphate + 2 Reduced ferredoxin <=> 1-Hydroxy-2-methyl-2-butenyl 4-diphosphate + H2O + 2 Oxidized ferredoxin (R08689, EC 1.17.7.1). Catalysed by (E)-4-hydroxy-3-methylbut-2-enyl-diphosphate synthase: gcpE (RHECIAT_CH0004297). Alternatively: 1-Hydroxy-2-methyl-2-butenyl 4-diphosphate + H2O + Oxidized flavodoxin <=> 2-C-Methyl-D-erythritol 2,4-cyclodiphosphate + Reduced flavodoxin (R10859, EC 1.17.7.3). Catalysed by (E)-4-hydroxy-3-methylbut-2-enyl-diphosphate synthase: gcpE.
7. 1-Hydroxy-2-methyl-2-butenyl 4-diphosphate <=> Isopentenyl diphosphate. 1-Hydroxy-2-methyl-2-butenyl 4-diphosphate + 2 Reduced ferredoxin + 2 H+ <=> Isopentenyl diphosphate + 2 Oxidized ferredoxin + H2O (R05884, EC 1.17.7.4). Catalysed by 4-hydroxy-3-methylbut-2-en-1-yl diphosphate reductase: ispH (RHECIAT_CH0001056).
8. Isopentenyl diphosphate <=> Dimethylallyl diphosphate (R01123, EC 5.3.3.2). Catalysed by isopentenyl-diphosphate Delta-isomerase: RHECIAT_PB0000285.

[Shikimate pathway, phosphoenolpyruvate + erythrose-4P => chorismate (module M00022, complete in this genome)]
1. Phosphoenolpyruvate + D-Erythrose 4-phosphate <=> 2-Dehydro-3-deoxy-D-arabino-heptonate 7-phosphate. Phosphoenolpyruvate + D-Erythrose 4-phosphate + H2O <=> 2-Dehydro-3-deoxy-D-arabino-heptonate 7-phosphate + Orthophosphate (R01826, EC 2.5.1.54). Catalysed by 3-deoxy-7-phosphoheptulonate synthase: aroG (RHECIAT_CH0002457), aroF (RHECIAT_CH0002465).
2. 2-Dehydro-3-deoxy-D-arabino-heptonate 7-phosphate <=> 3-Dehydroquinate. 2-Dehydro-3-deoxy-D-arabino-heptonate 7-phosphate <=> 3-Dehydroquinate + Orthophosphate (R03083, EC 4.2.3.4). Catalysed by 3-dehydroquinate synthase: aroB (RHECIAT_CH0004096).
3. 3-Dehydroquinate <=> 3-Dehydroshikimate. 3-Dehydroquinate <=> 3-Dehydroshikimate + H2O (R03084, EC 4.2.1.10). Catalysed by 3-dehydroquinate dehydratase II: aroQ (RHECIAT_CH0001957).
4. 3-Dehydroshikimate <=> Shikimate. Shikimate + NADP+ <=> 3-Dehydroshikimate + NADPH + H+ (R02413, EC 1.1.1.25). Catalysed by shikimate dehydrogenase: aroE (RHECIAT_CH0000004).
5. Shikimate <=> Shikimate 3-phosphate. ATP + Shikimate <=> ADP + Shikimate 3-phosphate (R02412, EC 2.7.1.71). Catalysed by shikimate kinase: aroK (RHECIAT_CH0004097).
6. Shikimate 3-phosphate <=> 5-O-(1-Carboxyvinyl)-3-phosphoshikimate. Phosphoenolpyruvate + Shikimate 3-phosphate <=> Orthophosphate + 5-O-(1-Carboxyvinyl)-3-phosphoshikimate (R03460, EC 2.5.1.19). Catalysed by 3-phosphoshikimate 1-carboxyvinyltransferase: aroA (RHECIAT_CH0000975).
7. 5-O-(1-Carboxyvinyl)-3-phosphoshikimate <=> Chorismate. 5-O-(1-Carboxyvinyl)-3-phosphoshikimate <=> Chorismate + Orthophosphate (R01714, EC 4.2.3.5). Catalysed by chorismate synthase: aroC (RHECIAT_CH0001031).

[Tryptophan biosynthesis, chorismate => tryptophan (module M00023, complete in this genome)]
1. Chorismate <=> Anthranilate. Chorismate + Ammonia <=> Anthranilate + Pyruvate + H2O (R00985, EC 4.1.3.27). Catalysed by anthranilate synthase: trpE (RHECIAT_CH0003233). Alternatively: Chorismate + L-Glutamine <=> Anthranilate + Pyruvate + L-Glutamate (R00986, EC 4.1.3.27). Catalysed by anthranilate synthase: trpE.
2. Anthranilate <=> N-(5-Phospho-D-ribosyl)anthranilate. N-(5-Phospho-D-ribosyl)anthranilate + Diphosphate <=> Anthranilate + 5-Phospho-alpha-D-ribose 1-diphosphate (R01073, EC 2.4.2.18). Catalysed by anthranilate phosphoribosyltransferase: trpD (RHECIAT_CH0002261).
3. N-(5-Phospho-D-ribosyl)anthranilate <=> 1-(2-Carboxyphenylamino)-1-deoxy-D-ribulose 5-phosphate (R03509, EC 5.3.1.24). Catalysed by phosphoribosylanthranilate isomerase: trpF (RHECIAT_CH0000021).
4. 1-(2-Carboxyphenylamino)-1-deoxy-D-ribulose 5-phosphate <=> Indoleglycerol phosphate. 1-(2-Carboxyphenylamino)-1-deoxy-D-ribulose 5-phosphate <=> Indoleglycerol phosphate + CO2 + H2O (R03508, EC 4.1.1.48). Catalysed by indole-3-glycerol phosphate synthase: trpC (RHECIAT_CH0002262).
5. Indoleglycerol phosphate <=> L-Tryptophan. L-Serine + Indoleglycerol phosphate <=> L-Tryptophan + D-Glyceraldehyde 3-phosphate + H2O (R02722, EC 4.2.1.20). Catalysed by tryptophan synthase alpha chain: trpA (RHECIAT_CH0000023); tryptophan synthase beta chain: trpB (RHECIAT_CH0000022).

[Glyoxylate cycle (module M00012, complete in this genome)]
1. Acetyl-CoA + Oxaloacetate <=> Citrate. Citrate + CoA <=> Acetyl-CoA + H2O + Oxaloacetate (R00351, EC 2.3.3.1). Catalysed by citrate synthase: gltA1 (RHECIAT_CH0002023), gltA2 (RHECIAT_CH0002269), citA (RHECIAT_CH0002270).
2. Citrate <=> cis-Aconitate. Citrate <=> cis-Aconitate + H2O (R01325, EC 4.2.1.3). Catalysed by aconitate hydratase: acnA (RHECIAT_CH0004227).
3. cis-Aconitate <=> Isocitrate. Isocitrate <=> cis-Aconitate + H2O (R01900, EC 4.2.1.3). Catalysed by aconitate hydratase: acnA.
4. Isocitrate <=> Glyoxylate. Isocitrate <=> Succinate + Glyoxylate (R00479, EC 4.1.3.1). Catalysed by isocitrate/methylisocitrate lyase: aceA (RHECIAT_CH0000795).
5. Acetyl-CoA + Glyoxylate <=> (S)-Malate. (S)-Malate + CoA <=> Acetyl-CoA + H2O + Glyoxylate (R00472, EC 2.3.3.9). Catalysed by malate synthase: glcB (RHECIAT_CH0000055).
6. (S)-Malate <=> Oxaloacetate. (S)-Malate + NAD+ <=> Oxaloacetate + NADH + H+ (R00342, EC 1.1.1.37). Catalysed by malate dehydrogenase: mdh (RHECIAT_CH0004174).

[Threonine biosynthesis, aspartate => homoserine => threonine (module M00018, complete in this genome)]
1. L-Aspartate <=> 4-Phospho-L-aspartate. ATP + L-Aspartate <=> ADP + 4-Phospho-L-aspartate (R00480, EC 2.7.2.4). Catalysed by aspartate kinase: lysC (RHECIAT_CH0004026).
2. 4-Phospho-L-aspartate <=> L-Aspartate 4-semialdehyde. L-Aspartate 4-semialdehyde + Orthophosphate + NADP+ <=> 4-Phospho-L-aspartate + NADPH + H+ (R02291, EC 1.2.1.11). Catalysed by aspartate-semialdehyde dehydrogenase: asd (RHECIAT_CH0004391).
3. L-Aspartate 4-semialdehyde <=> L-Homoserine. L-Homoserine + NAD+ <=> L-Aspartate 4-semialdehyde + NADH + H+ (R01773, EC 1.1.1.3). Catalysed by homoserine dehydrogenase: thrA (RHECIAT_CH0001964). Alternatively: L-Homoserine + NADP+ <=> L-Aspartate 4-semialdehyde + NADPH + H+ (R01775, EC 1.1.1.3). Catalysed by homoserine dehydrogenase: thrA.
4. L-Homoserine <=> O-Phospho-L-homoserine. ATP + L-Homoserine <=> ADP + O-Phospho-L-homoserine (R01771, EC 2.7.1.39). Catalysed by homoserine kinase type II: thrB (RHECIAT_CH0001057).
5. O-Phospho-L-homoserine <=> L-Threonine. O-Phospho-L-homoserine + H2O <=> L-Threonine + Orthophosphate (R01466, EC 4.2.3.1). Catalysed by threonine synthase: thrC (RHECIAT_CH0001074).

[Trehalose biosynthesis, D-glucose-1P => trehalose (module M00565, complete in this genome)]
1. D-Glucose 1-phosphate <=> ADP-glucose. ATP + D-Glucose 1-phosphate <=> Diphosphate + ADP-glucose (R00948, EC 2.7.7.27). Catalysed by glucose-1-phosphate adenylyltransferase: glgC (RHECIAT_CH0003863).
2. ADP-glucose <=> Amylose. ADP-glucose + Amylose <=> ADP + Amylose (R02421, EC 2.4.1.21). Catalysed by starch synthase: glgA (RHECIAT_CH0003864).
3. Amylose <=> Starch (R02110, EC 2.4.1.18). Catalysed by 1,4-alpha-glucan branching enzyme: glgBch (RHECIAT_CH0003862), glgBc (RHECIAT_PC0000468).
4. Starch <=> Maltodextrin. Starch + n H2O <=> (n+1) Maltodextrin (R11261, EC 3.2.1.68). Catalysed by isoamylase: glgXa (RHECIAT_PA0000161).
5. Maltodextrin <=> 1-alpha-D-[(1->4)-alpha-D-Glucosyl](n-1)-alpha-D-glucopyranoside (R01824, EC 5.4.99.15). Catalysed by (1->4)-alpha-D-glucan 1-alpha-D-glucosylmutase: RHECIAT_PA0000008.
6. 1-alpha-D-[(1->4)-alpha-D-Glucosyl](n-1)-alpha-D-glucopyranoside <=> alpha,alpha-Trehalose. 1-alpha-D-[(1->4)-alpha-D-Glucosyl](n-1)-alpha-D-glucopyranoside + H2O <=> alpha,alpha-Trehalose + Maltodextrin (R11256, EC 3.2.1.141). Catalysed by maltooligosyltrehalose trehalohydrolase: RHECIAT_PC0000456.

[Leucine biosynthesis, 2-oxoisovalerate => 2-oxoisocaproate (module M00432, complete in this genome)]
1. 3-Methyl-2-oxobutanoic acid + Acetyl-CoA <=> alpha-Isopropylmalate. alpha-Isopropylmalate + CoA <=> Acetyl-CoA + 3-Methyl-2-oxobutanoic acid + H2O (R01213, EC 2.3.3.13). Catalysed by 2-isopropylmalate synthase: leuA1 (RHECIAT_CH0001489), leuA2 (RHECIAT_CH0003224).
2. alpha-Isopropylmalate <=> (2R,3S)-3-Isopropylmalate. alpha-Isopropylmalate <=> 2-Isopropylmaleate + H2O (R03968, EC 4.2.1.33). Catalysed by 3-isopropylmalate/(R)-2-methylmalate dehydratase large subunit: leuC (RHECIAT_CH0004247); 3-isopropylmalate/(R)-2-methylmalate dehydratase small subunit: leuD (RHECIAT_CH0004381). Then: (2R,3S)-3-Isopropylmalate <=> 2-Isopropylmaleate + H2O (R04001, EC 4.2.1.33). Catalysed by 3-isopropylmalate/(R)-2-methylmalate dehydratase large subunit: leuC; 3-isopropylmalate/(R)-2-methylmalate dehydratase small subunit: leuD.
3. (2R,3S)-3-Isopropylmalate => 4-Methyl-2-oxopentanoate. (2R,3S)-3-Isopropylmalate + NAD+ <=> (2S)-2-Isopropyl-3-oxosuccinate + NADH + H+ (R04426, EC 1.1.1.85). Catalysed by 3-isopropylmalate dehydrogenase: leuB (RHECIAT_CH0004383). Then: 4-Methyl-2-oxopentanoate + CO2 <=> (2S)-2-Isopropyl-3-oxosuccinate (R01652). Non-enzymatic.

[dTDP-L-Rha biosynthesis, Glc-1P => dTDP-L-Rha (module M00793, complete in this genome)]
1. D-Glucose 1-phosphate <=> dTDP-glucose. dTTP + D-Glucose 1-phosphate <=> Diphosphate + dTDP-glucose (R02328, EC 2.7.7.24). Catalysed by glucose-1-phosphate thymidylyltransferase: RHECIAT_CH0000828, rfbA (RHECIAT_CH0001582).
2. dTDP-glucose <=> dTDP-4-oxo-6-deoxy-D-glucose. dTDP-glucose <=> dTDP-4-oxo-6-deoxy-D-glucose + H2O (R06513, EC 4.2.1.46). Catalysed by dTDP-glucose 4,6-dehydratase: RHECIAT_CH0000848, rfbB (RHECIAT_CH0001584).
3. dTDP-4-oxo-6-deoxy-D-glucose <=> dTDP-4-dehydro-beta-L-rhamnose (R06514, EC 5.1.3.13). Catalysed by dTDP-4-dehydrorhamnose 3,5-epimerase: rfbC (RHECIAT_CH0001585).
4. dTDP-4-dehydro-beta-L-rhamnose <=> dTDP-L-rhamnose. dTDP-L-rhamnose + NADP+ <=> dTDP-4-dehydro-beta-L-rhamnose + NADPH + H+ (R02777, EC 1.1.1.133). Catalysed by dTDP-4-dehydrorhamnose reductase: rfbD (RHECIAT_CH0001583).

[Phenylalanine biosynthesis, chorismate => phenylpyruvate => phenylalanine (module M00024, complete in this genome)]
1. Chorismate <=> Prephenate (R01715, EC 5.4.99.5). Catalysed by chorismate mutase: tyrA (RHECIAT_CH0004240).
2. Prephenate <=> Phenylpyruvate. Prephenate <=> Phenylpyruvate + H2O + CO2 (R01373, EC 4.2.1.51). Catalysed by prephenate dehydratase: pheA (RHECIAT_CH0000169).
3. Phenylpyruvate <=> L-Phenylalanine. L-Phenylalanine + 2-Oxoglutarate <=> Phenylpyruvate + L-Glutamate (R00694, EC 2.6.1.1, 2.6.1.57, 2.6.1.9). Catalysed by aspartate aminotransferase: aatAch (RHECIAT_CH0003154), aatAc (RHECIAT_PC0000620); histidinol-phosphate aminotransferase: hisCch1, hisCch2, hisCch3, hisCb; aromatic-amino-acid transaminase: RHECIAT_PC0000466.

[C10-C20 isoprenoid biosynthesis, bacteria (module M00364, complete in this genome)]
1. Dimethylallyl diphosphate + Isopentenyl diphosphate <=> Geranyl diphosphate. Dimethylallyl diphosphate + Isopentenyl diphosphate <=> Diphosphate + Geranyl diphosphate (R01658, EC 2.5.1.1). Catalysed by farnesyl diphosphate synthase: ispA (RHECIAT_CH0004299); geranylgeranyl diphosphate synthase, type II: ctrE (RHECIAT_PB0000284).
2. Geranyl diphosphate + Isopentenyl diphosphate <=> trans,trans-Farnesyl diphosphate. Geranyl diphosphate + Isopentenyl diphosphate <=> Diphosphate + trans,trans-Farnesyl diphosphate (R02003, EC 2.5.1.10). Catalysed by farnesyl diphosphate synthase: ispA; geranylgeranyl diphosphate synthase, type II: ctrE.
3. trans,trans-Farnesyl diphosphate + Isopentenyl diphosphate <=> Geranylgeranyl diphosphate. trans,trans-Farnesyl diphosphate + Isopentenyl diphosphate <=> Diphosphate + Geranylgeranyl diphosphate (R02061, EC 2.5.1.29). Catalysed by geranylgeranyl diphosphate synthase, type II: ctrE.

[Tyrosine biosynthesis, chorismate => arogenate => tyrosine (module M00040, complete in this genome)]
1. Chorismate <=> Prephenate. Reaction R01715 (tyrA), as in step 1 of module M00024.
2. Prephenate <=> L-Arogenate. Oxaloacetate + L-Arogenate <=> L-Aspartate + Prephenate (R01731, EC 2.6.1.57). Catalysed by aromatic-amino-acid transaminase: RHECIAT_PC0000466.
3. L-Arogenate <=> L-Tyrosine. L-Arogenate + NAD+ <=> L-Tyrosine + CO2 + NADH + H+ (R00732, EC 1.3.1.43). Catalysed by cyclohexadieny/prephenate dehydrogenase: tyrC (RHECIAT_CH0004080).

[Cysteine biosynthesis, serine => cysteine (module M00021, complete in this genome)]
1. L-Serine <=> O-Acetyl-L-serine. L-Serine + Acetyl-CoA <=> O-Acetyl-L-serine + CoA (R00586, EC 2.3.1.30). Catalysed by serine O-acetyltransferase: cysE1 (RHECIAT_CH0001996), cysE2 (RHECIAT_CH0003896).
2. O-Acetyl-L-serine + Hydrogen sulfide <=> L-Cysteine. O-Acetyl-L-serine + Hydrogen sulfide <=> L-Cysteine + Acetate (R00897, EC 2.5.1.47). Catalysed by cysteine synthase: cysK1 (RHECIAT_CH0000364), cysK2 (RHECIAT_CH0001863).

[Riboflavin biosynthesis, plants and bacteria, GTP => riboflavin/FMN/FAD (module M00125, partly present)]
1. GTP <=> 2,5-Diamino-6-(5-phospho-D-ribosylamino)pyrimidin-4(3H)-one. GTP + 4 H2O <=> Formate + 2,5-Diamino-6-(5-phospho-D-ribosylamino)pyrimidin-4(3H)-one + 2 Orthophosphate (R00425, EC 3.5.4.25). Catalysed by 3,4-dihydroxy 2-butanone 4-phosphate synthase / GTP cyclohydrolase II: ribA (RHECIAT_CH0001030), ribA_B (RHECIAT_PB0000140).
2. 2,5-Diamino-6-(5-phospho-D-ribosylamino)pyrimidin-4(3H)-one <=> 5-Amino-6-(5'-phosphoribosylamino)uracil. 2,5-Diamino-6-(5-phospho-D-ribosylamino)pyrimidin-4(3H)-one + H2O <=> 5-Amino-6-(5'-phosphoribosylamino)uracil + Ammonia (R03459, EC 3.5.4.26). Catalysed by diaminohydroxyphosphoribosylaminopyrimidine deaminase / 5-amino-6-(5-phosphoribosylamino)uracil reductase: ribD (RHECIAT_CH0001580).
3. 5-Amino-6-(5'-phosphoribosylamino)uracil <=> 5-Amino-6-(5'-phospho-D-ribitylamino)uracil. 5-Amino-6-(5'-phospho-D-ribitylamino)uracil + NADP+ <=> 5-Amino-6-(5'-phosphoribosylamino)uracil + NADPH + H+ (R03458, EC 1.1.1.193). Catalysed by diaminohydroxyphosphoribosylaminopyrimidine deaminase / 5-amino-6-(5-phosphoribosylamino)uracil reductase: ribD.
4. 5-Amino-6-(5'-phospho-D-ribitylamino)uracil <=> 5-Amino-6-(1-D-ribitylamino)uracil. Reaction R07280. No gene is listed for this step.
5. New starting compound: D-Ribulose 5-phosphate <=> L-3,4-Dihydroxybutan-2-one 4-phosphate. D-Ribulose 5-phosphate <=> L-3,4-Dihydroxybutan-2-one 4-phosphate + Formate (R07281, EC 4.1.99.12). Catalysed by 3,4-dihydroxy 2-butanone 4-phosphate synthase / GTP cyclohydrolase II: ribA, ribA_B.
6. 5-Amino-6-(1-D-ribitylamino)uracil + L-3,4-Dihydroxybutan-2-one 4-phosphate <=> 6,7-Dimethyl-8-(D-ribityl)lumazine. 5-Amino-6-(1-D-ribitylamino)uracil + L-3,4-Dihydroxybutan-2-one 4-phosphate <=> 6,7-Dimethyl-8-(D-ribityl)lumazine + 2 H2O + Orthophosphate (R04457, EC 2.5.1.78). Catalysed by 6,7-dimethyl-8-ribityllumazine synthase: ribH1 (RHECIAT_CH0001596), ribH2 (RHECIAT_CH0002825).
7. 6,7-Dimethyl-8-(D-ribityl)lumazine <=> Riboflavin. 2 6,7-Dimethyl-8-(D-ribityl)lumazine <=> Riboflavin + 5-Amino-6-(1-D-ribitylamino)uracil (R00066, EC 2.5.1.9). Catalysed by riboflavin synthase: ribE (RHECIAT_CH0001581).
8. Riboflavin <=> FMN. ATP + Riboflavin <=> ADP + FMN (R00549, EC 2.7.1.26). Catalysed by riboflavin kinase / FMN adenylyltransferase: ribF (RHECIAT_CH0000917).
9. FMN <=> FAD. ATP + FMN <=> Diphosphate + FAD (R00161, EC 2.7.7.2). Catalysed by riboflavin kinase / FMN adenylyltransferase: ribF.

[Heme biosynthesis, plants and bacteria, glutamate => heme (module M00121, partly present)]
1. L-Glutamate <=> L-Glutamyl-tRNA(Glu). tRNA(Glu) + L-Glutamate + ATP <=> L-Glutamyl-tRNA(Glu) + Diphosphate + AMP (R05578, EC 6.1.1.17). Catalysed by glutamyl-tRNA synthetase: gltX1 (RHECIAT_CH0003927).
2. L-Glutamyl-tRNA(Glu) <=> (S)-4-Amino-5-oxopentanoate. Reaction R04109. No gene is listed for this step.
3. (S)-4-Amino-5-oxopentanoate <=> 5-Aminolevulinate. Reaction R02272. No gene is listed for this step.
4. 5-Aminolevulinate <=> Porphobilinogen. 2 5-Aminolevulinate <=> Porphobilinogen + 2 H2O (R00036, EC 4.2.1.24). Catalysed by porphobilinogen synthase: hemB (RHECIAT_CH0001574).
5. Porphobilinogen <=> Hydroxymethylbilane. 4 Porphobilinogen + H2O <=> Hydroxymethylbilane + 4 Ammonia (R00084, EC 2.5.1.61). Catalysed by hydroxymethylbilane synthase: hemC (RHECIAT_CH0004188).
6. Hydroxymethylbilane <=> Uroporphyrinogen III. Hydroxymethylbilane <=> Uroporphyrinogen III + H2O (R03165, EC 4.2.1.75). Catalysed by uroporphyrinogen-III synthase: hemD (RHECIAT_CH0004189).
7. Uroporphyrinogen III <=> Coproporphyrinogen III. Uroporphyrinogen III <=> Coproporphyrinogen III + 4 CO2 (R03197, EC 4.1.1.37). Catalysed by uroporphyrinogen decarboxylase: hemE (RHECIAT_CH0004419).
8. Coproporphyrinogen III <=> Protoporphyrinogen IX. Coproporphyrinogen III + Oxygen <=> Protoporphyrinogen IX + 2 CO2 + 2 H2O (R03220, EC 1.3.3.3). Catalysed by coproporphyrinogen III oxidase: hemF (RHECIAT_CH0003206). Alternatively: Coproporphyrinogen III + 2 S-Adenosyl-L-methionine <=> Protoporphyrinogen IX + 2 CO2 + 2 L-Methionine + 2 5'-Deoxyadenosine (R06895, EC 1.3.98.3). Catalysed by oxygen-independent coproporphyrinogen III oxidase: hemNb1 (RHECIAT_PB0000302), hemNb2 (RHECIAT_PB0000335).
9. Protoporphyrinogen IX => Protoporphyrin. Protoporphyrinogen IX + 3 Acceptor <=> Protoporphyrin + 3 Reduced acceptor (R12605, EC 1.3.99.-). Catalysed by protoporphyrinogen IX oxidase: RHECIAT_CH0004418.
10. Protoporphyrin <=> Heme. Protoporphyrin + Fe2+ <=> Heme + 2 H+ (R00310, EC 4.98.1.1). Catalysed by protoporphyrin/coproporphyrin ferrochelatase: hemH (RHECIAT_CH0003810).

[Lysine biosynthesis, DAP aminotransferase pathway, aspartate => lysine (module M00527, partly present)]
1. L-Aspartate <=> 4-Phospho-L-aspartate. Reaction R00480 (lysC), as in step 1 of module M00018.
2. 4-Phospho-L-aspartate <=> L-Aspartate 4-semialdehyde. Reaction R02291 (asd), as in step 2 of module M00018.
3. L-Aspartate 4-semialdehyde <=> (2S,4S)-4-Hydroxy-2,3,4,5-tetrahydrodipicolinate. L-Aspartate 4-semialdehyde + Pyruvate <=> (2S,4S)-4-Hydroxy-2,3,4,5-tetrahydrodipicolinate + H2O (R10147, EC 4.3.3.7). Catalysed by 4-hydroxy-tetrahydrodipicolinate synthase: dapAch1 (RHECIAT_CH0000681), dapAch2 (RHECIAT_CH0001449), dapAch3 (RHECIAT_CH0002933), dapAch4 (RHECIAT_CH0003372), RHECIAT_CH0004157, RHECIAT_PC0000063, dapAc1 (RHECIAT_PC0000127), dapAc2 (RHECIAT_PC0000321), dapAc3 (RHECIAT_PC0000427), dapAc4 (RHECIAT_PC0000579), RHECIAT_PC0000648, RHECIAT_PC0000774.
4. (2S,4S)-4-Hydroxy-2,3,4,5-tetrahydrodipicolinate <=> 2,3,4,5-Tetrahydrodipicolinate. 2,3,4,5-Tetrahydrodipicolinate + NAD+ + H2O <=> (2S,4S)-4-Hydroxy-2,3,4,5-tetrahydrodipicolinate + NADH + H+ (R04198, EC 1.17.1.8). Catalysed by 4-hydroxy-tetrahydrodipicolinate reductase: dapB1 (RHECIAT_CH0000214), dapB2 (RHECIAT_CH0002717). Alternatively: 2,3,4,5-Tetrahydrodipicolinate + NADP+ + H2O <=> (2S,4S)-4-Hydroxy-2,3,4,5-tetrahydrodipicolinate + NADPH + H+ (R04199, EC 1.17.1.8). Catalysed by 4-hydroxy-tetrahydrodipicolinate reductase: dapB1, dapB2.
5. 2,3,4,5-Tetrahydrodipicolinate <=> LL-2,6-Diaminoheptanedioate. Reaction R07613. No gene is listed for this step.
6. LL-2,6-Diaminoheptanedioate <=> meso-2,6-Diaminoheptanedioate (R02735, EC 5.1.1.7). Catalysed by diaminopimelate epimerase: dapF (RHECIAT_CH0004237), RHECIAT_PB0000065.
7. meso-2,6-Diaminoheptanedioate <=> L-Lysine. meso-2,6-Diaminoheptanedioate <=> L-Lysine + CO2 (R00451, EC 4.1.1.20). Catalysed by diaminopimelate decarboxylase: lysA (RHECIAT_CH0004068).

[Ubiquinone biosynthesis, prokaryotes, chorismate (+ polyprenyl-PP) => ubiquinol (module M00117, partly present)]
1. Chorismate <=> 4-Hydroxybenzoate. Reaction R01302. No gene is listed for this step.
2. 4-Hydroxybenzoate + all-trans-Polyprenyl diphosphate <=> 4-Hydroxy-3-polyprenylbenzoate. all-trans-Polyprenyl diphosphate + 4-Hydroxybenzoate <=> 4-Hydroxy-3-polyprenylbenzoate + Diphosphate (R05000, EC 2.5.1.39). Catalysed by 4-hydroxybenzoate polyprenyltransferase: ubiA (RHECIAT_CH0000986).
3. 4-Hydroxy-3-polyprenylbenzoate <=> 2-Polyprenylphenol. Reaction R04985. No gene is listed for this step.
4. 2-Polyprenylphenol <=> 2-Polyprenyl-6-hydroxyphenol. Reaction R08768. No gene is listed for this step.
5. 2-Polyprenyl-6-hydroxyphenol <=> 2-Polyprenyl-6-methoxyphenol. 2-Polyprenyl-6-hydroxyphenol + S-Adenosyl-L-methionine <=> 2-Polyprenyl-6-methoxyphenol + S-Adenosyl-L-homocysteine (R08769, EC 2.1.1.222). Catalysed by 2-polyprenyl-6-hydroxyphenyl methylase / 3-demethylubiquinone-9 3-methyltransferase: RHECIAT_CH0001616, ubiG (RHECIAT_CH0004027).
6. 2-Polyprenyl-6-methoxyphenol <=> 2-Methoxy-6-all-trans-polyprenyl-1,4-benzoquinol. 2-Polyprenyl-6-methoxyphenol + Oxygen <=> 2-Methoxy-6-all-trans-polyprenyl-1,4-benzoquinol + H2O (R12658, EC 1.14.13.-). Catalysed by 2-octaprenyl-6-methoxyphenol hydroxylase: ubiF (RHECIAT_CH0002075), RHECIAT_CH0004259.
7. 2-Methoxy-6-all-trans-polyprenyl-1,4-benzoquinol <=> 5-Methoxy-2-methyl-3-(all-trans-polyprenyl)benzene-1,4-diol. S-Adenosyl-L-methionine + 2-Methoxy-6-all-trans-polyprenyl-1,4-benzoquinol <=> S-Adenosyl-L-homocysteine + 5-Methoxy-2-methyl-3-(all-trans-polyprenyl)benzene-1,4-diol (R09737, EC 2.1.1.201). Catalysed by demethylmenaquinone methyltransferase / 2-methoxy-6-polyprenyl-1,4-benzoquinol methylase: ubiE (RHECIAT_CH0000392).
